Carbon metabolism - Couchioplanes caeruleus
KEGG pathway ccaz01200
Organism: Couchioplanes caeruleus (Prokaryotes > Bacteria > Actinomycetota > Couchioplanes)
Derived from the reference map by orthology, which does not show that the pathway is active here.
Class: Pathway map

Carbon metabolism is the most basic aspect of life. This map presents an overall view of central carbon metabolism, where the number of carbons is shown for each compound denoted by a circle, excluding a cofactor (CoA, CoM, THF, or THMPT) that is replaced by an asterisk. The map contains carbon utilization pathways of glycolysis (map00010), pentose phosphate pathway (map00030), and citrate cycle (map00020), and six known carbon fixation pathways (map00710 and map00720) as well as some pathways of methane metabolism (map00680). The six carbon fixation pathways are: (1) reductive pentose phosphate cycle (Calvin cycle) in plants and cyanobacteria that perform oxygenic photosynthesis, (2) reductive citrate cycle in photosynthetic green sulfur bacteria and some chemolithoautotrophs, (3) 3-hydroxypropionate bi-cycle in photosynthetic green nonsulfur bacteria, two variants of 4-hydroxybutyrate pathways in Crenarchaeota called (4) hydroxypropionate-hydroxybutyrate cycle and (5) dicarboxylate-hydroxybutyrate cycle, and (6) reductive acetyl-CoA pathway in methanogenic bacteria.

Glycolysis (Embden-Meyerhof pathway), glucose => pyruvate (module M00001, complete in this genome)
Step 1: alpha-D-Glucose => alpha-D-Glucose 6-phosphate. ATP + alpha-D-Glucose <=> ADP + alpha-D-Glucose 6-phosphate (R01786, EC 2.7.1.2). Catalysed by glucokinase: COUCH_03040, COUCH_18975, COUCH_30135. Alternatively: Polyphosphate + alpha-D-Glucose <=> Polyphosphate + alpha-D-Glucose 6-phosphate (R02189, EC 2.7.1.63). Catalysed by polyphosphate glucokinase: COUCH_09405, COUCH_17860.
Step 2: alpha-D-Glucose 6-phosphate <=> D-Fructose 6-phosphate (R13199, EC 5.3.1.9). Catalysed by glucose-6-phosphate isomerase: pgi (COUCH_19780), COUCH_29040; glucose/mannose-6-phosphate isomerase: COUCH_33900.
Step 3: D-Fructose 6-phosphate => D-Fructose 1,6-bisphosphate. ATP + D-Fructose 6-phosphate <=> ADP + D-Fructose 1,6-bisphosphate (R00756, EC 2.7.1.11). Catalysed by ATP-dependent phosphofructokinase / diphosphate-dependent phosphofructokinase: COUCH_30055.
Step 4: D-Fructose 1,6-bisphosphate <=> Glycerone phosphate + D-Glyceraldehyde 3-phosphate (R01068, EC 4.1.2.13). Catalysed by fructose-bisphosphate aldolase, class II: fbaA (COUCH_00295), COUCH_23280.
Step 5: Glycerone phosphate <=> D-Glyceraldehyde 3-phosphate. D-Glyceraldehyde 3-phosphate <=> Glycerone phosphate (R01015, EC 5.3.1.1). Catalysed by triosephosphate isomerase (TIM): tpiA (COUCH_29095).
Step 6: D-Glyceraldehyde 3-phosphate <=> 3-Phospho-D-glyceroyl phosphate. D-Glyceraldehyde 3-phosphate + Orthophosphate + NAD+ <=> 3-Phospho-D-glyceroyl phosphate + NADH + H+ (R01061, EC 1.2.1.12). Catalysed by glyceraldehyde 3-phosphate dehydrogenase (phosphorylating): gap (COUCH_22675), gap (COUCH_25200), gap (COUCH_29105), COUCH_30635.
Step 7: 3-Phospho-D-glyceroyl phosphate <=> 3-Phospho-D-glycerate. ATP + 3-Phospho-D-glycerate <=> ADP + 3-Phospho-D-glyceroyl phosphate (R01512, EC 2.7.2.3). Catalysed by phosphoglycerate kinase: COUCH_29100.
Step 8: 3-Phospho-D-glycerate <=> 2-Phospho-D-glycerate. 2-Phospho-D-glycerate <=> 3-Phospho-D-glycerate (R01518, EC 5.4.2.11). Catalysed by 2,3-bisphosphoglycerate-dependent phosphoglycerate mutase: COUCH_03705, COUCH_22275.
Step 9: 2-Phospho-D-glycerate <=> Phosphoenolpyruvate. 2-Phospho-D-glycerate <=> Phosphoenolpyruvate + H2O (R00658, EC 4.2.1.11). Catalysed by enolase 1/2/3: eno (COUCH_34410).
Step 10: Phosphoenolpyruvate => Pyruvate. ATP + Pyruvate <=> ADP + Phosphoenolpyruvate (R00200, EC 2.7.1.40). Catalysed by pyruvate kinase: pyk (COUCH_29325).

Citrate cycle (TCA cycle, Krebs cycle) (module M00009, complete in this genome)
Step 1: Acetyl-CoA + Oxaloacetate <=> Citrate. Citrate + CoA <=> Acetyl-CoA + H2O + Oxaloacetate (R00351, EC 2.3.3.1). Catalysed by citrate synthase: COUCH_16955, COUCH_16960, COUCH_17970, COUCH_35865, COUCH_37380.
Step 2: Citrate => Isocitrate. Citrate <=> cis-Aconitate + H2O (R01325, EC 4.2.1.3). Catalysed by aconitate hydratase: COUCH_28815. Then: Isocitrate <=> cis-Aconitate + H2O (R01900, EC 4.2.1.3). Catalysed by aconitate hydratase: COUCH_28815. Alternatively: Citrate <=> Isocitrate (R01324, EC 4.2.1.3). Catalysed by aconitate hydratase: COUCH_28815.
Step 3: Isocitrate => 2-Oxoglutarate. Isocitrate + NADP+ <=> Oxalosuccinate + NADPH + H+ (R01899, EC 1.1.1.42). Catalysed by isocitrate dehydrogenase: COUCH_34630. Then: Oxalosuccinate <=> 2-Oxoglutarate + CO2 (R00268, EC 1.1.1.42). Catalysed by isocitrate dehydrogenase: COUCH_34630. Alternatively: Isocitrate + NADP+ <=> 2-Oxoglutarate + CO2 + NADPH + H+ (R00267, EC 1.1.1.42). Catalysed by isocitrate dehydrogenase: COUCH_34630.
Step 4: 2-Oxoglutarate + Enzyme N6-(lipoyl)lysine => [Dihydrolipoyllysine-residue succinyltransferase] S-succinyldihydrolipoyllysine. 2-Oxoglutarate + Thiamin diphosphate <=> 3-Carboxy-1-hydroxypropyl-ThPP + CO2 (R00621, EC 1.2.4.2). Catalysed by multifunctional 2-oxoglutarate metabolism enzyme: COUCH_06620. Then: 3-Carboxy-1-hydroxypropyl-ThPP + Enzyme N6-(lipoyl)lysine <=> [Dihydrolipoyllysine-residue succinyltransferase] S-succinyldihydrolipoyllysine + Thiamin diphosphate (R03316, EC 1.2.4.2). Catalysed by multifunctional 2-oxoglutarate metabolism enzyme: COUCH_06620. Alternatively: 2-Oxoglutarate + Enzyme N6-(lipoyl)lysine <=> [Dihydrolipoyllysine-residue succinyltransferase] S-succinyldihydrolipoyllysine + CO2 (R01700, EC 1.2.4.2). Catalysed by multifunctional 2-oxoglutarate metabolism enzyme: COUCH_06620.
Step 5: [Dihydrolipoyllysine-residue succinyltransferase] S-succinyldihydrolipoyllysine => Succinyl-CoA + Enzyme N6-(dihydrolipoyl)lysine. Succinyl-CoA + Enzyme N6-(dihydrolipoyl)lysine <=> CoA + [Dihydrolipoyllysine-residue succinyltransferase] S-succinyldihydrolipoyllysine (R02570, EC 2.3.1.61). Catalysed by multifunctional 2-oxoglutarate metabolism enzyme: COUCH_06620.
Step 6: Enzyme N6-(dihydrolipoyl)lysine => Enzyme N6-(lipoyl)lysine. Enzyme N6-(dihydrolipoyl)lysine + NAD+ <=> Enzyme N6-(lipoyl)lysine + NADH + H+ (R07618, EC 1.8.1.4). Catalysed by dihydrolipoyl dehydrogenase: lpdA (COUCH_30400), lpdA (COUCH_32875).
* Alternative to steps 4-5: 2-Oxoglutarate <=> Succinyl-CoA. 2 Reduced ferredoxin + Succinyl-CoA + CO2 + 2 H+ <=> 2 Oxidized ferredoxin + 2-Oxoglutarate + CoA (R01197, EC 1.2.7.11, 1.2.7.3). Catalysed by 2-oxoglutarate/2-oxoacid ferredoxin oxidoreductase subunit alpha: COUCH_03865; 2-oxoglutarate/2-oxoacid ferredoxin oxidoreductase subunit beta: COUCH_03860.
Step 7: Succinyl-CoA <=> Succinate. ATP + Succinate + CoA <=> ADP + Orthophosphate + Succinyl-CoA (R00405, EC 6.2.1.5). Catalysed by succinyl-CoA synthetase alpha subunit: sucD (COUCH_34675); succinyl-CoA synthetase beta subunit: sucC (COUCH_34680).
Step 8: Succinate <=> Fumarate. Quinone + Succinate <=> Hydroquinone + Fumarate (R02164, EC 1.3.5.1). Catalysed by succinate dehydrogenase flavoprotein subunit: COUCH_05090, COUCH_29905; succinate dehydrogenase iron-sulfur subunit: COUCH_05085, COUCH_29910; succinate dehydrogenase cytochrome b subunit: COUCH_29900.
Step 9: Fumarate <=> (S)-Malate. (S)-Malate <=> Fumarate + H2O (R01082, EC 4.2.1.2). Catalysed by fumarate hydratase, class I: COUCH_02950; fumarate hydratase, class II: COUCH_02970.
Step 10: (S)-Malate <=> Oxaloacetate. (S)-Malate + NAD+ <=> Oxaloacetate + NADH + H+ (R00342, EC 1.1.1.37). Catalysed by malate dehydrogenase: mdh (COUCH_34645).

Glyoxylate cycle (module M00012, complete in this genome)
Step 1: Acetyl-CoA + Oxaloacetate <=> Citrate. Reaction R00351 (COUCH_16955, COUCH_16960, COUCH_17970, COUCH_35865, COUCH_37380), as in step 1 of module M00009.
Step 2: Citrate => cis-Aconitate. Reaction R01325 (COUCH_28815), as in step 2 of module M00009.
Step 3: cis-Aconitate => Isocitrate. Reaction R01900 (COUCH_28815), as in step 2 of module M00009.
Step 4: Isocitrate => Glyoxylate. Isocitrate <=> Succinate + Glyoxylate (R00479, EC 4.1.3.1). Catalysed by isocitrate/methylisocitrate lyase: aceA (COUCH_18700).
Step 5: Acetyl-CoA + Glyoxylate <=> (S)-Malate. (S)-Malate + CoA <=> Acetyl-CoA + H2O + Glyoxylate (R00472, EC 2.3.3.9). Catalysed by malate synthase: aceB (COUCH_12660), aceB (COUCH_18705).
Step 6: (S)-Malate <=> Oxaloacetate. Reaction R00342 (mdh), as in step 10 of module M00009.

Pentose phosphate pathway, non-oxidative phase, fructose-6P => ribose-5P (module M00007, complete in this genome)
Step 1: D-Fructose 6-phosphate + D-Glyceraldehyde 3-phosphate <=> D-Erythrose 4-phosphate + D-Xylulose 5-phosphate (R01067, EC 2.2.1.1). Catalysed by transketolase: COUCH_01620, tkt (COUCH_29030).
Step 2: D-Erythrose 4-phosphate + D-Fructose 6-phosphate <=> Sedoheptulose 7-phosphate + D-Glyceraldehyde 3-phosphate. Sedoheptulose 7-phosphate + D-Glyceraldehyde 3-phosphate <=> D-Erythrose 4-phosphate + D-Fructose 6-phosphate (R08575, EC 2.2.1.2). Catalysed by transaldolase: tal (COUCH_29035).
Step 3: Sedoheptulose 7-phosphate + D-Glyceraldehyde 3-phosphate <=> D-Ribose 5-phosphate + D-Xylulose 5-phosphate (R01641, EC 2.2.1.1). Catalysed by transketolase: COUCH_01620, tkt.
Step 4: D-Xylulose 5-phosphate <=> D-Ribulose 5-phosphate. D-Ribulose 5-phosphate <=> D-Xylulose 5-phosphate (R01529, EC 5.1.3.1). Catalysed by ribulose-phosphate 3-epimerase: rpe (COUCH_13500).
Step 5: D-Ribulose 5-phosphate <=> D-Ribose 5-phosphate. Reaction R01056. No gene is listed for this step.

Glycine cleavage system (module M00621, complete in this genome)
Step 1: Glycine + Lipoylprotein <=> [Protein]-S8-aminomethyldihydrolipoyllysine + CO2 (R03425, EC 1.4.4.2). Catalysed by glycine cleavage system P protein (glycine dehydrogenase): gcvP (COUCH_21275).
Step 2: [Protein]-S8-aminomethyldihydrolipoyllysine + Tetrahydrofolate <=> Dihydrolipoylprotein + 5,10-Methylenetetrahydrofolate + Ammonia (R04125, EC 2.1.2.10). Catalysed by glycine cleavage system T protein (aminomethyltransferase): gcvT (COUCH_30385).
Step 3: Dihydrolipoylprotein => Lipoylprotein. Dihydrolipoylprotein + NAD+ <=> Lipoylprotein + NADH + H+ (R03815, EC 1.8.1.4). Catalysed by dihydrolipoyl dehydrogenase: lpdA.
Step 4: From the substrate of step 2: Glycine + Tetrahydrofolate => Ammonia + 5,10-Methylenetetrahydrofolate. Glycine + Tetrahydrofolate + NAD+ <=> 5,10-Methylenetetrahydrofolate + Ammonia + CO2 + NADH + H+ (R01221, EC 1.4.1.27). Catalysed by glycine cleavage system P protein (glycine dehydrogenase): gcvP; dihydrolipoyl dehydrogenase: lpdA; glycine cleavage system T protein (aminomethyltransferase): gcvT; glycine cleavage system H protein: gcvH (COUCH_21410).

Cysteine biosynthesis, serine => cysteine (module M00021, complete in this genome)
Step 1: L-Serine => O-Acetyl-L-serine. L-Serine + Acetyl-CoA <=> O-Acetyl-L-serine + CoA (R00586, EC 2.3.1.30). Catalysed by serine O-acetyltransferase: COUCH_16760.
Step 2: O-Acetyl-L-serine + Hydrogen sulfide => L-Cysteine. O-Acetyl-L-serine + Hydrogen sulfide <=> L-Cysteine + Acetate (R00897, EC 2.5.1.47). Catalysed by cysteine synthase: cysK (COUCH_16765), COUCH_38270.

Phosphate acetyltransferase-acetate kinase pathway, acetyl-CoA => acetate (module M00579, complete in this genome)
Step 1: Acetyl-CoA <=> Acetyl phosphate. Acetyl-CoA + Orthophosphate <=> CoA + Acetyl phosphate (R00230, EC 2.3.1.8). Catalysed by phosphate acetyltransferase: pta (COUCH_06605).
Step 2: Acetyl phosphate <=> Acetate. ATP + Acetate <=> ADP + Acetyl phosphate (R00315, EC 2.7.2.1). Catalysed by acetate kinase: COUCH_06600.

Reductive pentose phosphate cycle (Calvin cycle) (module M00165, partly present)
Step 1: CO2 + D-Ribulose 1,5-bisphosphate => 3-Phospho-D-glycerate. Reaction R00024. No gene is listed for this step.
Step 2: 3-Phospho-D-glycerate <=> 3-Phospho-D-glyceroyl phosphate. Reaction R01512 (COUCH_29100), as in step 7 of module M00001.
Step 3: 3-Phospho-D-glyceroyl phosphate <=> D-Glyceraldehyde 3-phosphate. Reaction R01061 (gap, COUCH_30635), as in step 6 of module M00001.
Step 4: D-Glyceraldehyde 3-phosphate <=> Glycerone phosphate. Reaction R01015 (tpiA), as in step 5 of module M00001.
Step 5: D-Glyceraldehyde 3-phosphate + Glycerone phosphate <=> D-Fructose 1,6-bisphosphate. Reaction R01068 (fbaA, COUCH_23280), as in step 4 of module M00001.
Step 6: D-Fructose 1,6-bisphosphate => D-Fructose 6-phosphate. D-Fructose 1,6-bisphosphate + H2O <=> D-Fructose 6-phosphate + Orthophosphate (R00762, EC 3.1.3.11). Catalysed by fructose-1,6-bisphosphatase II: glpX (COUCH_04745).
Step 7: D-Fructose 6-phosphate + D-Glyceraldehyde 3-phosphate <=> D-Erythrose 4-phosphate + D-Xylulose 5-phosphate. Reaction R01067 (COUCH_01620, tkt), as in step 1 of module M00007.
Step 8: D-Erythrose 4-phosphate + Glycerone phosphate => Sedoheptulose 1,7-bisphosphate. Sedoheptulose 1,7-bisphosphate <=> Glycerone phosphate + D-Erythrose 4-phosphate (R01829, EC 4.1.2.13). Catalysed by fructose-bisphosphate aldolase, class II: fbaA, COUCH_23280.
Step 9: From the product of step 7: D-Erythrose 4-phosphate + D-Fructose 6-phosphate <=> Sedoheptulose 7-phosphate + D-Glyceraldehyde 3-phosphate. Reaction R08575 (tal), as in step 2 of module M00007.
Step 10: From the product of step 8: Sedoheptulose 1,7-bisphosphate => Sedoheptulose 7-phosphate. Reaction R01845. No gene is listed for this step.
Step 11: Sedoheptulose 7-phosphate + D-Glyceraldehyde 3-phosphate <=> D-Ribose 5-phosphate + D-Xylulose 5-phosphate. Reaction R01641 (COUCH_01620, tkt), as in step 3 of module M00007.
Step 12: D-Ribose 5-phosphate <=> D-Ribulose 5-phosphate. Reaction R01056. No gene is listed for this step.
Step 13: From the product of step 11: D-Xylulose 5-phosphate <=> D-Ribulose 5-phosphate. Reaction R01529 (rpe), as in step 4 of module M00007.
Step 14: D-Ribulose 5-phosphate => D-Ribulose 1,5-bisphosphate. Reaction R01523. No gene is listed for this step.

Pentose phosphate pathway (Pentose phosphate cycle) (module M00004, partly present)
Step 1: beta-D-Glucose 6-phosphate => D-Glucono-1,5-lactone 6-phosphate. beta-D-Glucose 6-phosphate + NADP+ <=> D-Glucono-1,5-lactone 6-phosphate + NADPH + H+ (R02736, EC 1.1.1.363, 1.1.1.49). Catalysed by glucose-6-phosphate 1-dehydrogenase: COUCH_09875, zwf (COUCH_19000), COUCH_24765, COUCH_26655, zwf (COUCH_29045). Alternatively: beta-D-Glucose 6-phosphate + NAD+ <=> D-Glucono-1,5-lactone 6-phosphate + NADH + H+ (R10907, EC 1.1.1.363). Catalysed by glucose-6-phosphate 1-dehydrogenase: COUCH_09875, zwf, COUCH_24765, COUCH_26655.
Step 2: D-Glucono-1,5-lactone 6-phosphate => 6-Phospho-D-gluconate. Reaction R02035. No gene is listed for this step.
Step 3: 6-Phospho-D-gluconate => D-Ribulose 5-phosphate. 6-Phospho-D-gluconate + NADP+ <=> D-Ribulose 5-phosphate + CO2 + NADPH + H+ (R01528, EC 1.1.1.44). Catalysed by 6-phosphogluconate dehydrogenase: gnd (COUCH_00990), gndA (COUCH_20425). Alternatively: 6-Phospho-D-gluconate + NAD+ <=> D-Ribulose 5-phosphate + CO2 + NADH + H+ (R10221, EC 1.1.1.343). Catalysed by 6-phosphogluconate dehydrogenase: gnd, gndA.
Step 4: D-Ribulose 5-phosphate <=> D-Xylulose 5-phosphate. Reaction R01529 (rpe), as in step 4 of module M00007.
Step 5: From the product of step 3: D-Ribulose 5-phosphate <=> D-Ribose 5-phosphate. Reaction R01056. No gene is listed for this step.
Step 6: D-Ribose 5-phosphate + D-Xylulose 5-phosphate <=> Sedoheptulose 7-phosphate + D-Glyceraldehyde 3-phosphate. Reaction R01641 (COUCH_01620, tkt), as in step 3 of module M00007.
Step 7: Sedoheptulose 7-phosphate + D-Glyceraldehyde 3-phosphate <=> D-Erythrose 4-phosphate + D-Fructose 6-phosphate. Reaction R08575 (tal), as in step 2 of module M00007.
Step 8: D-Erythrose 4-phosphate + D-Xylulose 5-phosphate <=> D-Fructose 6-phosphate + D-Glyceraldehyde 3-phosphate. Reaction R01067 (COUCH_01620, tkt), as in step 1 of module M00007.
Step 9: D-Fructose 6-phosphate <=> alpha-D-Glucose 6-phosphate. Reaction R13199 (pgi, COUCH_29040, COUCH_33900), as in step 2 of module M00001.
Step 10: alpha-D-Glucose 6-phosphate <=> beta-D-Glucose 6-phosphate (R02739, EC 5.3.1.9). Catalysed by glucose-6-phosphate isomerase: pgi, COUCH_29040; glucose/mannose-6-phosphate isomerase: COUCH_33900.

Reductive citrate cycle (Arnon-Buchanan cycle) (module M00173, partly present)
Step 1: Acetyl-CoA <=> Pyruvate. 2 Reduced ferredoxin + Acetyl-CoA + CO2 + 2 H+ <=> 2 Oxidized ferredoxin + Pyruvate + CoA (R01196, EC 1.2.7.11). Catalysed by 2-oxoglutarate/2-oxoacid ferredoxin oxidoreductase subunit alpha: COUCH_03865; 2-oxoglutarate/2-oxoacid ferredoxin oxidoreductase subunit beta: COUCH_03860.
Step 2: Pyruvate => Phosphoenolpyruvate. ATP + Pyruvate + Orthophosphate <=> AMP + Phosphoenolpyruvate + Diphosphate (R00206, EC 2.7.9.1). Catalysed by pyruvate, orthophosphate dikinase: ppdK (COUCH_10605), ppdK (COUCH_22870).
Step 3: Phosphoenolpyruvate => Oxaloacetate. Orthophosphate + Oxaloacetate <=> H2O + Phosphoenolpyruvate + CO2 (R00345, EC 4.1.1.31). Catalysed by phosphoenolpyruvate carboxylase: ppc (COUCH_34470).
Step 4: Oxaloacetate <=> (S)-Malate. Reaction R00342 (mdh), as in step 10 of module M00009.
Step 5: (S)-Malate <=> Fumarate. Reaction R01082 (COUCH_02950, COUCH_02970), as in step 9 of module M00009.
Step 6: Fumarate <=> Succinate. Reaction R02164 (COUCH_05090, COUCH_29905, COUCH_05085, COUCH_29910, COUCH_29900), as in step 8 of module M00009.
Step 7: Succinate <=> Succinyl-CoA. Reaction R00405 (sucD, sucC), as in step 7 of module M00009.
Step 8: Succinyl-CoA <=> 2-Oxoglutarate. Reaction R01197 (COUCH_03865, COUCH_03860), as in the alternative to steps 4-5 of module M00009.
Step 9: 2-Oxoglutarate <=> Isocitrate. Reaction R00267 (COUCH_34630), as in step 3 of module M00009.
Step 10: Isocitrate => cis-Aconitate. Reaction R01900 (COUCH_28815), as in step 2 of module M00009.
Step 11: cis-Aconitate => Citrate. Reaction R01325 (COUCH_28815), as in step 2 of module M00009.
Step 12: Citrate => (3S)-Citryl-CoA. Reaction R01322. No gene is listed for this step.
Step 13: (3S)-Citryl-CoA => Oxaloacetate + Acetyl-CoA. Reaction R00354. No gene is listed for this step.

Propanoyl-CoA metabolism, propanoyl-CoA => succinyl-CoA (module M00741, partly present)
Step 1: Propanoyl-CoA => (S)-Methylmalonyl-CoA. ATP + Propanoyl-CoA + HCO3- <=> ADP + Orthophosphate + (S)-Methylmalonyl-CoA (R01859, EC 6.4.1.3). Catalysed by acetyl-CoA/propionyl-CoA/long-chain acyl-CoA carboxylase, biotin carboxylase, biotin carboxyl carrier protein: COUCH_04585; acetyl-CoA/propionyl-CoA carboxylase carboxyl transferase subunit: COUCH_30925; propionyl-CoA/long-chain acyl-CoA carboxylase carboxyl transferase subunit: COUCH_04650.
Step 2: (S)-Methylmalonyl-CoA => (R)-Methylmalonyl-CoA. (R)-Methylmalonyl-CoA <=> (S)-Methylmalonyl-CoA (R02765, EC 5.1.99.1). Catalysed by methylmalonyl-CoA/ethylmalonyl-CoA epimerase: mce (COUCH_07305).
Step 3: (R)-Methylmalonyl-CoA <=> Succinyl-CoA (R00833, EC 5.4.99.2). Catalysed by methylmalonyl-CoA mutase, N-terminal domain: COUCH_04515.

Serine biosynthesis, glycerate-3P => serine (module M00020, partly present)
Step 1: 3-Phospho-D-glycerate => 3-Phosphonooxypyruvate. 3-Phospho-D-glycerate + NAD+ <=> 3-Phosphonooxypyruvate + NADH + H+ (R01513, EC 1.1.1.95). Catalysed by D-3-phosphoglycerate dehydrogenase / 2-oxoglutarate reductase: serA (COUCH_07655), serA (COUCH_32485).
Step 2: 3-Phosphonooxypyruvate => O-Phospho-L-serine. O-Phospho-L-serine + 2-Oxoglutarate <=> 3-Phosphonooxypyruvate + L-Glutamate (R04173, EC 2.6.1.52). Catalysed by phosphoserine aminotransferase: serC (COUCH_37385).
Step 3: O-Phospho-L-serine => L-Serine. Reaction R00582. No gene is listed for this step.

Further reactions
* Acetyl-CoA => Malonyl-CoA. ATP + Acetyl-CoA + HCO3- <=> ADP + Orthophosphate + Malonyl-CoA (R00742, EC 6.4.1.2). Catalysed by acetyl-CoA carboxylase, biotin carboxylase subunit: COUCH_00850, COUCH_16080; acetyl-CoA carboxylase biotin carboxyl carrier protein: COUCH_06430, COUCH_16075; acetyl-CoA/propionyl-CoA/long-chain acyl-CoA carboxylase, biotin carboxylase, biotin carboxyl carrier protein: COUCH_04585; acetyl-CoA/propionyl-CoA carboxylase carboxyl transferase subunit: COUCH_30925.
* Acetoacetyl-CoA <=> Acetyl-CoA. 2 Acetyl-CoA <=> CoA + Acetoacetyl-CoA (R00238, EC 2.3.1.9). Catalysed by acetyl-CoA C-acetyltransferase: COUCH_07310, COUCH_34300.
* (2S)-Ethylmalonyl-CoA <=> (2R)-Ethylmalonyl-CoA (R09979, EC 5.1.99.1). Catalysed by methylmalonyl-CoA/ethylmalonyl-CoA epimerase: mce.
* Hydrogen peroxide => Oxygen. 2 Hydrogen peroxide <=> Oxygen + 2 H2O (R00009, EC 1.11.1.6). Catalysed by catalase: COUCH_27985.
* Glycine => L-Serine. 5,10-Methylenetetrahydrofolate + Glycine + H2O <=> Tetrahydrofolate + L-Serine (R00945, EC 2.1.2.1). Catalysed by glycine hydroxymethyltransferase: COUCH_07145, COUCH_36515.
* (S)-Malate <=> Pyruvate. (S)-Malate + NAD+ <=> Pyruvate + CO2 + NADH + H+ (R00214, EC 1.1.1.38). Catalysed by malate dehydrogenase (oxaloacetate-decarboxylating): COUCH_06580, COUCH_08805.
* Acetate => Acetyl-CoA. ATP + Acetate + CoA <=> AMP + Diphosphate + Acetyl-CoA (R00235, EC 6.2.1.1). Catalysed by acetyl-CoA synthetase: COUCH_09590, acs (COUCH_37920).
* 5,10-Methylenetetrahydrofolate => 5-Methyltetrahydrofolate. 5-Methyltetrahydrofolate + NAD+ <=> 5,10-Methylenetetrahydrofolate + NADH + H+ (R07168, EC 1.5.1.54). Catalysed by methylenetetrahydrofolate reductase (NADH): metF (COUCH_29960).
* 3-Oxopropanoate => Acetyl-CoA. 3-Oxopropanoate + CoA + NAD+ <=> Acetyl-CoA + CO2 + NADH + H+ (R00705, EC 1.2.1.18, 1.2.1.27). Catalysed by malonate-semialdehyde dehydrogenase (acetylating) / methylmalonate-semialdehyde dehydrogenase: COUCH_20095.
* 3-Oxopropanoate => Acetyl-CoA. 3-Oxopropanoate + CoA + NADP+ <=> Acetyl-CoA + CO2 + NADPH + H+ (R00706, EC 1.2.1.18). Catalysed by malonate-semialdehyde dehydrogenase (acetylating) / methylmalonate-semialdehyde dehydrogenase: COUCH_20095.
* 2-Dehydro-3-deoxy-6-phospho-D-gluconate <=> D-Glyceraldehyde 3-phosphate + Pyruvate (R05605, EC 4.1.2.14). Catalysed by 2-dehydro-3-deoxyphosphogluconate aldolase / (4S)-4-hydroxy-2-oxoglutarate aldolase: COUCH_10855.
* Pyruvate => Acetyl-CoA. Pyruvate + CoA + NAD+ <=> Acetyl-CoA + CO2 + NADH + H+ (R00209, EC 1.2.1.104). Catalysed by pyruvate dehydrogenase E1 component: aceE (COUCH_30835); dihydrolipoyl dehydrogenase: lpdA; pyruvate dehydrogenase E2 component (dihydrolipoyllysine-residue acetyltransferase): sucB (COUCH_30405).
* (S)-3-Hydroxybutanoyl-CoA <=> Acetoacetyl-CoA. (S)-3-Hydroxybutanoyl-CoA + NADP+ <=> Acetoacetyl-CoA + NADPH + H+ (R01976, EC 1.1.1.157). Catalysed by 3-hydroxybutyryl-CoA dehydrogenase: COUCH_07225, COUCH_20210.
* 2-Oxoglutarate => Succinyl-CoA. 2-Oxoglutarate + CoA + NAD+ <=> Succinyl-CoA + CO2 + NADH + H+ (R08549, EC 1.2.1.105). Catalysed by dihydrolipoyl dehydrogenase: lpdA; multifunctional 2-oxoglutarate metabolism enzyme: COUCH_06620.
* alpha-D-Glucose 6-phosphate <=> beta-D-Fructose 6-phosphate (R02740, EC 5.3.1.9). Catalysed by glucose-6-phosphate isomerase: pgi, COUCH_29040; glucose/mannose-6-phosphate isomerase: COUCH_33900.
* L-Serine => Ammonia + Pyruvate. L-Serine <=> Pyruvate + Ammonia (R00220, EC 4.3.1.19). Catalysed by threonine dehydratase: ilvA (COUCH_34140).
* Formate => CO2. Formate + NAD+ <=> H+ + CO2 + NADH (R00519, EC 1.17.1.9). Catalysed by formate dehydrogenase major subunit: COUCH_20500; formate dehydrogenase iron-sulfur subunit: COUCH_20505.
* D-Gluconic acid => 6-Phospho-D-gluconate. ATP + D-Gluconic acid <=> ADP + 6-Phospho-D-gluconate (R01737, EC 2.7.1.12). Catalysed by gluconokinase: COUCH_15830.
* Formaldehyde => Formate. Formaldehyde + NAD+ + H2O <=> Formate + NADH + H+ (R00604, EC 1.2.1.46). Catalysed by glutathione-independent formaldehyde dehydrogenase: COUCH_17080, fdhA (COUCH_28010).
* Formaldehyde => Formate. S-(Hydroxymethyl)glutathione + NAD+ <=> S-Formylglutathione + NADH + H+ (R06983, EC 1.1.1.284). Catalysed by S-(hydroxymethyl)glutathione dehydrogenase / alcohol dehydrogenase: COUCH_04985.
* D-Glucono-1,5-lactone => D-Gluconic acid. D-Glucono-1,5-lactone + H2O <=> D-Gluconic acid (R01519, EC 3.1.1.17). Catalysed by gluconolactonase: COUCH_11665, COUCH_17135.

Modules complete in this genome
* Cysteine biosynthesis, serine => cysteine (M00021)
* Citrate cycle, first carbon oxidation, oxaloacetate => 2-oxoglutarate (M00010)
* Citrate cycle, second carbon oxidation, 2-oxoglutarate => oxaloacetate (M00011)
* Glyoxylate cycle (M00012)
* Glycolysis, core module involving three-carbon compounds (M00002)
* Glycolysis (Embden-Meyerhof pathway), glucose => pyruvate (M00001)
* Pentose phosphate pathway, non-oxidative phase, fructose-6P => ribose-5P (M00007)
* Citrate cycle (TCA cycle, Krebs cycle) (M00009)
* Glycine cleavage system (M00621)
* Phosphate acetyltransferase-acetate kinase pathway, acetyl-CoA => acetate (M00579)
* CAM (Crassulacean acid metabolism), dark (M00168)
* Pyruvate oxidation, pyruvate => acetyl-CoA (M00307)
